SRR9274744.asm1 (Gibbons-Lab/2021_microbiome_course_data): Cell Envelope Biosynthesis
Organism: an organism or community that the file does not name
43 reactions and 34 genes.
The model file names no subsystems; reactions are grouped by the subsystem or pathway that their identifiers have in BiGG, VMH, KEGG or MetaCyc, so a group may be only a fragment of its pathway.

1. 3-hydroxyacyl-[acyl-carrier-protein] dehydratase (n-C8:0), EC 2.3.1.-, 2.3.1.85, 2.3.1.86, 4.2.1.58, 4.2.1.59, 4.2.1.61
   (R)-3-Hydroxyoctanoyl-[acyl-carrier protein] => H2O + Trans-Oct-2-enoyl-[acyl-carrier protein]  (cytosol)
   Genes: k141_24_8

2. Enoyl-[acyl-carrier-protein] reductase (NADH) (n-C8:0), EC 2.3.1.-
   H+ + NADH + Trans-Oct-2-enoyl-[acyl-carrier protein] => NAD+ + Octanoyl-ACP (n-C8:0ACP)  (cytosol)
   Genes: k141_79_94

3. Fatty-acyl-ACP hydrolase, EC 3.1.2.21
   H2O + Octanoyl-ACP (n-C8:0ACP) => Acyl carrier protein + H+ + Octanoate (n-C8:0)  (cytosol)

4. Acyl-[acyl-carrier-protein] synthetase  (n-C14:1), EC 6.2.1.20
   Acyl carrier protein + ATP + Tetradecenoate (n-C14:1) => AMP + Diphosphate + Cis-tetradec-7-enoyl-[acyl-carrier protein] (n-C14:1)  (cytosol)
   Genes: k141_146_24 or k141_146_3 or k141_78_30 or (k141_111_38 and k141_146_24)

5. Acyl-[acyl-carrier-protein] synthetase  (n-C16:1)
   Acyl carrier protein + ATP + Hexadecenoate (n-C16:1) => AMP + Cis-hexadec-9-enoyl-[acyl-carrier protein] (n-C16:1) + Diphosphate  (cytosol)
   Genes: k141_146_24 or k141_146_3 or k141_78_30 or (k141_111_38 and k141_146_24)

6. Acyl-[acyl-carrier-protein] synthetase  (n-C12:0), EC 6.2.1.
   Acyl carrier protein + ATP + Dodecanoate (n-C12:0) => AMP + Dodecanoyl-ACP (n-C12:0ACP) + Diphosphate  (cytosol)
   Genes: k141_146_24 or k141_146_3 or k141_78_30 or (k141_111_38 and k141_146_24)

7. Acyl-[acyl-carrier-protein] synthetase  (n-C8:0), EC 6.2.1.
   Acyl carrier protein + ATP + Octanoate (n-C8:0) => AMP + Octanoyl-ACP (n-C8:0ACP) + Diphosphate  (cytosol)
   Genes: k141_146_24 or k141_146_3 or k141_78_30 or (k141_111_38 and k141_146_24)

8. D-alanine-D-alanine ligase (reversible), EC 6.3.2.4
   2 D-Alanine + ATP <=> ADP + D-Alanyl-D-alanine + H+ + Phosphate  (cytosol)
   Genes: k141_68_83

9. UDP-N-acetylmuramoyl-L-alanyl-D-glutamyl-meso-2,6-diaminopimeloyl-D-alanyl-D-alanine synthetase, EC 6.3.2.10
   D-Alanyl-D-alanine + ATP + UDP-N-acetylmuramoyl-L-alanyl-D-gamma-glutamyl-meso-2,6-diaminopimelate => ADP + H+ + Phosphate + UDP-N-acetylmuramoyl-L-alanyl-D-glutamyl-meso-2,6-diaminopimeloyl-D-alanyl-D-alanine  (cytosol)
   Genes: k141_68_51

10. Phospho-N-acetylmuramoyl-pentapeptide-transferase (meso-2,6-diaminopimelate), EC 2.7.8.13
   Undecaprenyl phosphate + UDP-N-acetylmuramoyl-L-alanyl-D-glutamyl-meso-2,6-diaminopimeloyl-D-alanyl-D-alanine => Undecaprenyl-diphospho-N-acetylmuramoyl-L-alanyl-D-glutamyl-meso-2,6-diaminopimeloyl-D-alanyl-D-alanine + UMP  (cytosol)
   Genes: k141_50_48

11. UDP-N-acetylglucosamine-N-acetylmuramyl-(pentapeptide)pyrophosphoryl-undecaprenol N-acetylglucosamine transferase, EC 2.4.1.227
   UDP-N-acetyl-D-glucosamine + Undecaprenyl-diphospho-N-acetylmuramoyl-L-alanyl-D-glutamyl-meso-2,6-diaminopimeloyl-D-alanyl-D-alanine => H+ + Undecaprenyl-diphospho-N-acetylmuramoyl-(N-acetylglucosamine)-L-ala-D-glu-meso-2,6-diaminopimeloyl-D-ala-D-ala + UDP  (cytosol)
   Genes: k141_50_51

12. Fatty-acid-CoA ligase (decanoate transport via vectoral Co-A coupling)
   ATP [cytosol] + CoA [cytosol] + Decanoate (n-C10:0) [periplasm] + H+ [periplasm] => AMP [cytosol] + Decanoyl-CoA (n-C10:0CoA) [cytosol] + H+ [cytosol] + Diphosphate [cytosol]
   Genes: k141_103_91 or k141_111_38 or k141_119_18 or k141_79_25

13. Fatty-acid-CoA thioesterase (decanoate), EC 3.1.2.2
   Decanoyl-CoA (n-C10:0CoA) + H2O => CoA + Decanoate (n-C10:0) + H+  (cytosol)

14. Fatty-acid-CoA ligase (dodecanoate transport via vectoral Co-A coupling)
   ATP [cytosol] + CoA [cytosol] + Dodecanoate (n-C12:0) [periplasm] + H+ [periplasm] => AMP [cytosol] + Dodecanoyl-CoA (n-C12:0CoA) [cytosol] + H+ [cytosol] + Diphosphate [cytosol]
   Genes: k141_103_91 or k141_111_38 or k141_119_18 or k141_79_25

15. Fatty-acid-CoA thioesterase (dodecanoate), EC 3.1.2.2
   Dodecanoyl-CoA (n-C12:0CoA) + H2O => CoA + Dodecanoate (n-C12:0) + H+  (cytosol)

16. Fatty-acid-CoA ligase (tetradecanoate transport via vectoral Co-A coupling)
   ATP [cytosol] + CoA [cytosol] + H+ [periplasm] + Tetradecanoate (n-C14:0) [periplasm] => AMP [cytosol] + H+ [cytosol] + Diphosphate [cytosol] + Tetradecanoyl-CoA (n-C14:0CoA) [cytosol]
   Genes: k141_103_91 or k141_111_38 or k141_119_18 or k141_79_25

17. Fatty-acid-CoA thioesterase (tetradecanoate), EC 3.1.2.2
   H2O + Tetradecanoyl-CoA (n-C14:0CoA) => CoA + H+ + Tetradecanoate (n-C14:0)  (cytosol)

18. Fatty-acid-CoA ligase (tetradecenoate transport via vectoral Co-A coupling)
   ATP [cytosol] + CoA [cytosol] + H+ [periplasm] + Tetradecenoate (n-C14:1) [periplasm] => AMP [cytosol] + H+ [cytosol] + Diphosphate [cytosol] + Tetradecenoyl-CoA (n-C14:1CoA) [cytosol]
   Genes: k141_103_91 or k141_111_38 or k141_119_18 or k141_79_25

19. Fatty-acid-CoA thioesterase (tetradecenoate)
   H2O + Tetradecenoyl-CoA (n-C14:1CoA) => CoA + H+ + Tetradecenoate (n-C14:1)  (cytosol)

20. Fatty-acid-CoA ligase (hexadecanoate transport via vectoral Co-A coupling)
   ATP [cytosol] + CoA [cytosol] + H+ [periplasm] + Hexadecanoate (n-C16:0) [periplasm] => AMP [cytosol] + H+ [cytosol] + Palmitoyl-CoA (n-C16:0CoA) [cytosol] + Diphosphate [cytosol]
   Genes: k141_103_91 or k141_111_38 or k141_119_18 or k141_79_25

21. Fatty-acid-CoA thioesterase (hexadecanoate), EC 3.1.2.2, 3.1.2.22
   H2O + Palmitoyl-CoA (n-C16:0CoA) => CoA + H+ + Hexadecanoate (n-C16:0)  (cytosol)

22. Fatty-acid-CoA ligase (hexadecenoate transport via vectoral Co-A coupling)
   ATP [cytosol] + CoA [cytosol] + H+ [periplasm] + Hexadecenoate (n-C16:1) [periplasm] => AMP [cytosol] + H+ [cytosol] + Hexadecenoyl-CoA (n-C16:1CoA) [cytosol] + Diphosphate [cytosol]
   Genes: k141_103_91 or k141_111_38 or k141_119_18 or k141_79_25

23. Fatty-acid-CoA thioesterase (hexadecenoate)
   H2O + Hexadecenoyl-CoA (n-C16:1CoA) => CoA + H+ + Hexadecenoate (n-C16:1)  (cytosol)

24. Fatty-acid-CoA ligase (octadecanoate transport via vectoral Co-A coupling)
   ATP [cytosol] + CoA [cytosol] + H+ [periplasm] + Octadecanoate (n-C18:0) [periplasm] => AMP [cytosol] + H+ [cytosol] + Diphosphate [cytosol] + Stearoyl-CoA (n-C18:0CoA) [cytosol]
   Genes: k141_103_91 or k141_111_38 or k141_119_18 or k141_79_25

25. Fatty-acid-CoA ligase (octadecenoate transport via vectoral Co-A coupling)
   ATP [cytosol] + CoA [cytosol] + H+ [periplasm] + Octadecenoate (n-C18:1) [periplasm] => AMP [cytosol] + H+ [cytosol] + Octadecenoyl-CoA (n-C18:1CoA) [cytosol] + Diphosphate [cytosol]
   Genes: k141_103_91 or k141_111_38 or k141_119_18 or k141_79_25

26. Fatty-acid-CoA thioesterase (octadecenoate)
   H2O + Octadecenoyl-CoA (n-C18:1CoA) => CoA + H+ + Octadecenoate (n-C18:1)  (cytosol)

27. Fatty-acid-CoA ligase (hexanoate transport via vectoral Co-A coupling)
   ATP [cytosol] + CoA [cytosol] + H+ [periplasm] + Hexanoate (n-C6:0) [periplasm] => AMP [cytosol] + H+ [cytosol] + Hexanoyl-CoA (n-C6:0CoA) [cytosol] + Diphosphate [cytosol]
   Genes: k141_103_91 or k141_111_38 or k141_119_18 or k141_79_25

28. Fatty-acid-CoA ligase (octanoate transport via vectoral Co-A coupling)
   ATP [cytosol] + CoA [cytosol] + H+ [periplasm] + Octanoate (n-C8:0) [periplasm] => AMP [cytosol] + H+ [cytosol] + Octanoyl-CoA (n-C8:0CoA) [cytosol] + Diphosphate [cytosol]
   Genes: k141_103_91 or k141_111_38 or k141_119_18 or k141_79_25

29. Glucosamine-1-phosphate N-acetyltransferase, EC 2.3.1.157, 2.3.1.4
   Acetyl-CoA + D-Glucosamine 1-phosphate => N-Acetyl-D-glucosamine 1-phosphate + CoA + H+  (cytosol)
   Genes: k141_111_12 or k141_32_55

30. UDP-N-acetylglucosamine diphosphorylase, EC 2.7.7.23
   N-Acetyl-D-glucosamine 1-phosphate + H+ + UTP => Diphosphate + UDP-N-acetyl-D-glucosamine  (cytosol)
   Genes: k141_111_12 or k141_32_55

31. UDP-N-acetylglucosamine 1-carboxyvinyltransferase, EC 2.5.1.7
   Phosphoenolpyruvate + UDP-N-acetyl-D-glucosamine => Phosphate + UDP-N-acetyl-3-O-(1-carboxyvinyl)-D-glucosamine  (cytosol)
   Genes: k141_122_44

32. UDP-N-acetylenolpyruvoylglucosamine reductase, EC 1.3.1.98
   H+ + NADPH + UDP-N-acetyl-3-O-(1-carboxyvinyl)-D-glucosamine => NADP+ + UDP-N-acetylmuramate  (cytosol)
   Genes: k141_100_45

33. UDP-N-acetylmuramoyl-L-alanine synthetase, EC 6.3.2.8
   L-Alanine + ATP + UDP-N-acetylmuramate => ADP + H+ + Phosphate + UDP-N-acetylmuramoyl-L-alanine  (cytosol)
   Genes: k141_50_49 or k141_50_52

34. UDP-N-acetylmuramoyl-L-alanyl-D-glutamate synthetase, EC 6.3.2.9
   ATP + D-Glutamate + UDP-N-acetylmuramoyl-L-alanine => ADP + H+ + Phosphate + UDP-N-acetylmuramoyl-L-alanyl-D-glutamate  (cytosol)
   Genes: k141_50_49

35. UDP-N-acetylmuramoyl-L-alanyl-D-glutamyl-meso-2,6-diaminopimelate synthetase, EC 6.3.2.13
   Meso-2,6-Diaminoheptanedioate + ATP + UDP-N-acetylmuramoyl-L-alanyl-D-glutamate => ADP + H+ + Phosphate + UDP-N-acetylmuramoyl-L-alanyl-D-gamma-glutamyl-meso-2,6-diaminopimelate  (cytosol)
   Genes: k141_50_47

36. UTP-glucose-1-phosphate uridylyltransferase (irreversible), EC 2.7.7.64, 2.7.7.9
   D-Glucose 1-phosphate + H+ + UTP => Diphosphate + UDPglucose  (cytosol)
   Genes: k141_78_113 or k141_83_173

37. Glutamine-fructose-6-phosphate transaminase, EC 2.6.1.16
   D-Fructose 6-phosphate + L-Glutamine => D-Glucosamine 6-phosphate + L-Glutamate  (cytosol)
   Genes: k141_78_165

38. Phosphoglucosamine mutase, EC 5.4.2.10
   D-Glucosamine 1-phosphate <=> D-Glucosamine 6-phosphate  (cytosol)
   Genes: k141_139_28 or k141_24_59

39. Glutamate racemase, EC 5.1.1.3
   D-Glutamate <=> L-Glutamate  (cytosol)
   Genes: k141_19_75

40. Mannose-1-phosphate guanylyltransferase (GDP), EC 2.7.7.22
   GDP + H+ + D-Mannose 1-phosphate => GDP-D-mannose + Phosphate  (cytosol)
   Genes: k141_117_37 or k141_41_87 or k141_50_12 or k141_78_111 or k141_83_55

41. Myo-inositol 1-phosphatase, EC 3.1.3.25
   H2O + 1D-myo-Inositol 1-phosphate => Myo-Inositol + Phosphate  (cytosol)
   Genes: k141_37_40 or k141_61_21

42. Undecaprenyl-diphosphatase
   H2O + Undecaprenyl diphosphate => H+ + Phosphate + Undecaprenyl phosphate  (cytosol)
   Genes: k141_147_69

43. Undecaprenyl-diphosphatase (periplasm)
   H2O + Undecaprenyl diphosphate => H+ + Phosphate + Undecaprenyl phosphate  (extracellular space)
   Genes: k141_147_69

Genes: k141_24_8, k141_146_24, k141_146_3, k141_78_30, k141_111_38, k141_68_83, k141_79_94, k141_103_91, k141_119_18, k141_79_25, k141_111_12, k141_32_55, k141_78_113, k141_83_173, k141_78_165, k141_19_75, k141_117_37, k141_41_87, k141_50_12, k141_78_111, k141_83_55, k141_37_40, k141_61_21, k141_50_48, k141_139_28, k141_24_59, k141_50_47, k141_122_44, k141_50_51, k141_50_49, k141_50_52, k141_100_45, k141_147_69, k141_68_51